Lysine degradation - Treponema sp. OMZ 803
KEGG pathway trp00310
Organism: Treponema sp. OMZ 803 (Prokaryotes > Bacteria > Spirochaetota > Treponema)
The steps and any description are KEGG's general ones. This genome's genes are matched to them by orthology.
Only part of this genome's gene assignments is listed here.
Class: Metabolism > Amino acid metabolism

Reactions
- 4-Trimethylammoniobutanal => 4-Trimethylammoniobutanoate. 4-Trimethylammoniobutanal + NAD+ + H2O <=> 4-Trimethylammoniobutanoate + NADH + H+ (R03283, EC 1.2.1.3). Catalysed by aldehyde dehydrogenase (NAD+): ABH09_09970.
